even iso-branched-chain fatty acid biosynthesis in an organism or community that the file does not name
Subsystem of R_gnavus (DriesClose/Validation-PaRMMoSaHN), a genome-scale metabolic model of an organism or community that the file does not name. It holds 63 reactions and 12 genes.

1. L-Leucine:2-oxoglutarate aminotransferase (rxn00806_c0), EC 2.6.1.42
   2-Oxoglutarate + L-Leucine <=> L-Glutamate + 4MOP  (cytosol)
   Genes: BPNJPA_04765

2. L-Valine:2-oxoglutarate aminotransferase (rxn00903_c0), EC 2.6.1.42
   2-Oxoglutarate + L-Valine <=> L-Glutamate + 3-Methyl-2-oxobutanoate  (cytosol)
   Genes: BPNJPA_04765

3. L-Isoleucine:2-oxoglutarate aminotransferase (rxn01575_c0), EC 2.6.1.42
   2-Oxoglutarate + L-Isoleucine <=> L-Glutamate + 3MOP  (cytosol)
   Genes: BPNJPA_04765

4. Dodecanoyl-[acyl-carrier protein]:malonyl-CoA C-acyltransferase(decarboxylating, oxoacyl- and enoyl-reducing) (rxn05324_c0), EC 1.3.1.9
   H+ + NADH + (2E)-Dodecenoyl-[acp] => NAD + Dodecanoyl-ACP  (cytosol)
   Genes: BPNJPA_01110 or BPNJPA_01115 or BPNJPA_01120 or BPNJPA_11620 or BPNJPA_12685

5. dodecanoyl-[acyl-carrier-protein]:malonyl-[acyl-carrier-protein] C-acyltransferase (decarboxylating) (rxn05345_c0), EC 2.3.1.179, 2.3.1.41
   H+ + Dodecanoyl-ACP + Malonyl-acyl-carrierprotein- => CO2 + 3-oxotetradecanoyl-acp + ACP  (cytosol)
   Genes: BPNJPA_01105 or BPNJPA_01110 or BPNJPA_01115 or BPNJPA_01130 or BPNJPA_11620 or BPNJPA_12685

6. (3R)-3-Hydroxytetradecanoyl-[acyl-carrier-protein]:NADP+ oxidoreductase (rxn05342_c0), EC 2.3.1.85, 2.3.1.86
   NADP + HMA <=> H+ + NADPH + 3-oxotetradecanoyl-acp  (cytosol)
   Genes: BPNJPA_01110 or BPNJPA_01115 or BPNJPA_11620 or BPNJPA_12635 or BPNJPA_12685

7. Dodecanoyl-[acyl-carrier-protein] hydrolase (rxn06556_c0), EC 3.1.2.21
   H2O + Dodecanoyl-ACP => H+ + ACP + ddca  (cytosol)
   Genes: BPNJPA_05300 or BPNJPA_12740

8. (3R)-3-Hydroxybutanoyl-[acyl-carrier-protein] hydro-lyase (rxn05329_c0), EC 4.2.1.59, 4.2.1.58, 4.2.1.60, 4.2.1.61
   (R)-3-Hydroxybutanoyl-[acyl-carrier protein] => H2O + But-2-enoyl-[acyl-carrier protein]  (cytosol)
   Genes: BPNJPA_01095

9. Butyryl-[acyl-carrier protein]:malonyl-CoA C-acyltransferase(decarboxylating, oxoacyl- and enoyl-reducing) (rxn05322_c0), EC 1.3.1.9
   H+ + NADH + But-2-enoyl-[acyl-carrier protein] => NAD + Butyryl-ACP  (cytosol)
   Genes: BPNJPA_01110 or BPNJPA_01115 or BPNJPA_01120 or BPNJPA_11620 or BPNJPA_12685

10. butyryl-[acyl-carrier protein]:malonyl-[acyl-carrier-protein] C-acyltransferase (decarboxylating) (rxn05346_c0), EC 2.3.1.179, 2.3.1.41
   H+ + Butyryl-ACP + Malonyl-acyl-carrierprotein- => CO2 + 3-Oxohexanoyl-[acp] + ACP  (cytosol)
   Genes: BPNJPA_01105 or BPNJPA_01110 or BPNJPA_01115 or BPNJPA_01130 or BPNJPA_11620 or BPNJPA_12685

11. (3R)-3-Hydroxyhexanoyl-[acyl-carrier-protein]:NADP+ oxidoreductase (rxn05337_c0), EC 2.3.1.85, 2.3.1.86
   NADP + D-3-Hydroxyhexanoyl-[acp] <=> H+ + NADPH + 3-Oxohexanoyl-[acp]  (cytosol)
   Genes: BPNJPA_01110 or BPNJPA_01115 or BPNJPA_11620 or BPNJPA_12635 or BPNJPA_12685

12. 3-hydroxyacyl-[acyl-carrier-protein] dehydratase (n-C4:0) (rxn07981_c0), EC 4.2.1.59, 4.2.1.58, 4.2.1.60, 4.2.1.61
   (R)-3-Hydroxyacyl-[acyl-carrier protein] <=> H2O + But-2-enoyl-[acyl-carrier protein]  (cytosol)
   Genes: BPNJPA_01095

13. (3R)-3-Hydroxybutanoyl-[acyl-carrier-protein] hydro-lyase (rxn05330_c0), EC 2.3.1.85, 2.3.1.86
   D-3-Hydroxyhexanoyl-[acp] <=> H2O + (2E)-Hexenoyl-[acp]  (cytosol)
   Genes: BPNJPA_01095 or BPNJPA_01110 or BPNJPA_01115 or BPNJPA_11620 or BPNJPA_12685

14. Hexanoyl-[acyl-carrier protein]:malonyl-CoA C-acyltransferase(decarboxylating, oxoacyl- and enoyl-reducing) (rxn05326_c0), EC 1.3.1.9
   H+ + NADH + (2E)-Hexenoyl-[acp] => NAD + Hexanoyl-ACP  (cytosol)
   Genes: BPNJPA_01110 or BPNJPA_01115 or BPNJPA_01120 or BPNJPA_11620 or BPNJPA_12685

15. hexanoyl-[acyl-carrier protein]:malonyl-[acyl-carrier-protein] C-acyltransferase (decarboxylating) (rxn05350_c0), EC 2.3.1.179, 2.3.1.41
   H+ + Hexanoyl-ACP + Malonyl-acyl-carrierprotein- => CO2 + 3-oxooctanoyl-acp + ACP  (cytosol)
   Genes: BPNJPA_01105 or BPNJPA_01110 or BPNJPA_01115 or BPNJPA_01130 or BPNJPA_11620 or BPNJPA_12685

16. (3R)-3-Hydroxyoctanoyl-[acyl-carrier-protein]:NADP+ oxidoreductase (rxn05341_c0), EC 2.3.1.85, 2.3.1.86
   NADP + (R)-3-Hydroxyoctanoyl-[acyl-carrier protein] <=> H+ + NADPH + 3-oxooctanoyl-acp  (cytosol)
   Genes: BPNJPA_01110 or BPNJPA_01115 or BPNJPA_11620 or BPNJPA_12635 or BPNJPA_12685

17. Hexanoyl-[acyl-carrier protein]:oxoacyl- and enoyl-reducing and thioester-hydrolysing) (rxn05357_c0), EC 2.3.1.86, 2.3.1.85
   H+ + NADPH + (2E)-Hexenoyl-[acp] => NADP + Hexanoyl-ACP  (cytosol)
   Genes: BPNJPA_01110 or BPNJPA_01120 or BPNJPA_11620 or BPNJPA_12685

18. (3R)-3-Hydroxypalmitoyl-[acyl-carrier-protein] hydro-lyase (rxn05332_c0), EC 2.3.1.85, 2.3.1.86
   R-3-hydroxypalmitoyl-acyl-carrierprotein- <=> H2O + (2E)-Hexadecenoyl-[acp]  (cytosol)
   Genes: BPNJPA_01095 or BPNJPA_01110 or BPNJPA_01115 or BPNJPA_11620 or BPNJPA_12685

19. Hexadecanoyl-[acyl-carrier protein]:malonyl-CoA C-acyltransferase(decarboxylating, oxoacyl- and enoyl-reducing) (rxn05328_c0), EC 1.3.1.9
   H+ + NADH + (2E)-Hexadecenoyl-[acp] => NAD + hexadecanoyl-acp  (cytosol)
   Genes: BPNJPA_01110 or BPNJPA_01115 or BPNJPA_01120 or BPNJPA_11620 or BPNJPA_12685

20. Hexadecanoyl-[acyl-carrier protein:malonyl-CoA C-acyltransferase(decarboxylating, oxoacyl- and enoyl-reducing and thioester-hydrolysing) (rxn05354_c0), EC 2.3.1.86, 2.3.1.85
   H+ + NADPH + (2E)-Hexadecenoyl-[acp] => NADP + hexadecanoyl-acp  (cytosol)
   Genes: BPNJPA_01110 or BPNJPA_11620 or BPNJPA_12685

21. trans hexadecenoyl-[acp] reductase (rxn08392_c0), EC 1.3.1.9
   H+ + NADH + (2E)-Hexadecenoyl-[acp] => NAD + Palmitoyl-ACP  (cytosol)
   Genes: BPNJPA_01120

22. trans hexadecenoyl-[acp] reductase (NADPH, B-specific) (rxn08393_c0), EC 1.3.1.10, 1.3.1.104, 1.3.1.39
   H+ + NADPH + (2E)-Hexadecenoyl-[acp] <=> NADP + Palmitoyl-ACP  (cytosol)
   Genes: BPNJPA_01120

23. (3R)-3-Hydroxybutanoyl-[acyl-carrier-protein] hydro-lyase (rxn05334_c0), EC 2.3.1.85, 2.3.1.86
   (R)-3-Hydroxyoctanoyl-[acyl-carrier protein] => H2O + (2E)-Octenoyl-[acp]  (cytosol)
   Genes: BPNJPA_01095 or BPNJPA_01110 or BPNJPA_01115 or BPNJPA_11620 or BPNJPA_12685

24. Octanoyl-[acyl-carrier protein]:malonyl-CoA C-acyltransferase(decarboxylating, oxoacyl- and enoyl-reducing) (rxn05325_c0), EC 1.3.1.9
   H+ + NADH + (2E)-Octenoyl-[acp] => NAD + Octanoyl-ACP  (cytosol)
   Genes: BPNJPA_01110 or BPNJPA_01115 or BPNJPA_01120 or BPNJPA_11620 or BPNJPA_12685

25. Octanoyl-[acyl-carrier protein]:malonyl-[acyl-carrier-protein] C-acyltransferase (decarboxylating) (rxn05343_c0), EC 2.3.1.179, 2.3.1.41
   H+ + Octanoyl-ACP + Malonyl-acyl-carrierprotein- => CO2 + 3-oxodecanoyl-acp + ACP  (cytosol)
   Genes: BPNJPA_01105 or BPNJPA_01110 or BPNJPA_01115 or BPNJPA_01130 or BPNJPA_11620 or BPNJPA_12685

26. (3R)-3-Hydroxydecanoyl-[acyl-carrier-protein]:NADP+ oxidoreductase (rxn05338_c0), EC 2.3.1.85, 2.3.1.86
   H+ + NADPH + 3-oxodecanoyl-acp => NADP + (R)-3-Hydroxydecanoyl-[acyl-carrier protein]  (cytosol)
   Genes: BPNJPA_01110 or BPNJPA_01115 or BPNJPA_11620 or BPNJPA_12635 or BPNJPA_12685

27. (3R)-3-Hydroxybutanoyl-[acyl-carrier-protein] hydro-lyase (rxn05333_c0), EC 2.3.1.85, 2.3.1.86
   (R)-3-Hydroxydecanoyl-[acyl-carrier protein] <=> H2O + (2E)-Decenoyl-[acp]  (cytosol)
   Genes: BPNJPA_01095 or BPNJPA_01110 or BPNJPA_01115 or BPNJPA_11620 or BPNJPA_12685

28. Decanoyl-[acyl-carrier protein]:malonyl-CoA C-acyltransferase(decarboxylating, oxoacyl- and enoyl-reducing) (rxn05327_c0), EC 1.3.1.9
   H+ + NADH + (2E)-Decenoyl-[acp] => NAD + Decanoyl-ACP  (cytosol)
   Genes: BPNJPA_01110 or BPNJPA_01115 or BPNJPA_01120 or BPNJPA_11620 or BPNJPA_12685

29. Decanoyl-[acyl-carrier protein]:malonyl-[acyl-carrier-protein] C-acyltransferase (decarboxylating) (rxn05348_c0), EC 2.3.1.179, 2.3.1.41
   H+ + Decanoyl-ACP + Malonyl-acyl-carrierprotein- => CO2 + 3-oxododecanoyl-acp + ACP  (cytosol)
   Genes: BPNJPA_01105 or BPNJPA_01110 or BPNJPA_01115 or BPNJPA_01130 or BPNJPA_11620 or BPNJPA_12685

30. (3R)-3-Hydroxydodecanoyl-[acyl-carrier-protein]:NADP+ oxidoreductase (rxn05340_c0), EC 2.3.1.85, 2.3.1.86
   NADP + D-3-Hydroxydodecanoyl-[acp] <=> H+ + NADPH + 3-oxododecanoyl-acp  (cytosol)
   Genes: BPNJPA_01110 or BPNJPA_01115 or BPNJPA_11620 or BPNJPA_12635 or BPNJPA_12685

31. fatty-acyl-ACP hydrolase (rxn08433_c0), EC 3.1.2.14
   H2O + Decanoyl-ACP => H+ + ACP + Decanoate  (cytosol)

32. Decanoyl-[acyl-carrier protein]:malonyl-CoA C-acyltransferase(decarboxylating, oxoacyl- and enoyl-reducing and thioester-hydrolysing) (rxn05356_c0), EC 2.3.1.86, 2.3.1.85
   H+ + NADPH + (2E)-Decenoyl-[acp] => NADP + Decanoyl-ACP  (cytosol)
   Genes: BPNJPA_01110 or BPNJPA_11620 or BPNJPA_12685

33. fatty-acyl-ACP hydrolase (rxn08438_c0), EC 3.1.2.14
   H2O + Octanoyl-ACP => H+ + ACP + octanoate  (cytosol)

34. Octanoyl-[acyl-carrier protein]:malonyl-CoA C-acyltransferase(decarboxylating, oxoacyl- and enoyl-reducing and thioester-hydrolysing) (rxn05352_c0), EC 2.3.1.86, 2.3.1.85
   H+ + NADPH + (2E)-Octenoyl-[acp] => NADP + Octanoyl-ACP  (cytosol)
   Genes: BPNJPA_01110 or BPNJPA_01120 or BPNJPA_11620 or BPNJPA_12685

35. (3R)-3-Hydroxypalmitoyl-[acyl-carrier-protein] hydro-lyase (rxn05335_c0), EC 2.3.1.85, 2.3.1.86
   HMA <=> H2O + (2E)-Tetradecenoyl-[acp]  (cytosol)
   Genes: BPNJPA_01095 or BPNJPA_01110 or BPNJPA_01115 or BPNJPA_11620 or BPNJPA_12685

36. Tetradecanoyl-[acyl-carrier protein]:malonyl-CoA C-acyltransferase(decarboxylating, oxoacyl- and enoyl-reducing) (rxn05323_c0), EC 1.3.1.9
   H+ + NADH + (2E)-Tetradecenoyl-[acp] => NAD + Myristoyl-ACP  (cytosol)
   Genes: BPNJPA_01110 or BPNJPA_01115 or BPNJPA_01120 or BPNJPA_11620 or BPNJPA_12685

37. Tetradecanoyl-[acyl-carrier protein]:malonyl-[acyl-carrier-protein] C-acyltransferase (decarboxylating) (rxn05344_c0), EC 2.3.1.179, 2.3.1.41
   H+ + Myristoyl-ACP + Malonyl-acyl-carrierprotein- => CO2 + 3-oxohexadecanoyl-acp + ACP  (cytosol)
   Genes: BPNJPA_01105 or BPNJPA_01110 or BPNJPA_01115 or BPNJPA_01130 or BPNJPA_11620 or BPNJPA_12685

38. (3R)-3-Hydroxypalmitoyl-[acyl-carrier-protein]:NADP+ oxidoreductase (rxn05336_c0), EC 2.3.1.85, 2.3.1.86
   NADP + R-3-hydroxypalmitoyl-acyl-carrierprotein- <=> H+ + NADPH + 3-oxohexadecanoyl-acp  (cytosol)
   Genes: BPNJPA_01110 or BPNJPA_01115 or BPNJPA_11620 or BPNJPA_12635 or BPNJPA_12685

39. fatty-acyl-ACP hydrolase (rxn08434_c0), EC 3.1.2.14
   H2O + Myristoyl-ACP => H+ + ACP + Myristic acid  (cytosol)

40. Tetradecanoyl-[acyl-carrier protein]:malonyl-CoA C-acyltransferase(decarboxylating, oxoacyl- and enoyl-reducing and thioester-hydrolysing) (rxn05351_c0), EC 2.3.1.86, 2.3.1.85
   H+ + NADPH + (2E)-Tetradecenoyl-[acp] => NADP + Myristoyl-ACP  (cytosol)
   Genes: BPNJPA_01110 or BPNJPA_11620 or BPNJPA_12685

41. (3R)-3-Hydroxybutanoyl-[acyl-carrier protein]:NADP+ oxidoreductase (rxn05339_c0), EC 2.3.1.85, 2.3.1.86
   NADP + (R)-3-Hydroxybutanoyl-[acyl-carrier protein] <=> H+ + NADPH + Acetoacetyl-ACP  (cytosol)
   Genes: BPNJPA_01110 or BPNJPA_01115 or BPNJPA_11620 or BPNJPA_12635 or BPNJPA_12685

42. Acyl-[acyl-carrier-protein]:malonyl-[acyl-carrier-protein] C-acyltransferase (decarboxylating) (rxn05347_c0), EC 2.3.1.179, 2.3.1.41
   H+ + Malonyl-acyl-carrierprotein- + Acetyl-ACP => CO2 + Acetoacetyl-ACP + ACP  (cytosol)
   Genes: BPNJPA_01105 or BPNJPA_01110 or BPNJPA_01115 or BPNJPA_01130 or BPNJPA_11620 or BPNJPA_12685

43. Dodecanoyl-[acyl-carrier protein]: malonyl-CoA C-acyltransferase(decarboxylating, oxoacyl- and enoyl-reducing and thioester-hydrolysing) (rxn05355_c0), EC 2.3.1.86, 2.3.1.85
   H+ + NADPH + (2E)-Dodecenoyl-[acp] => NADP + Dodecanoyl-ACP  (cytosol)
   Genes: BPNJPA_01110 or BPNJPA_01120 or BPNJPA_11620 or BPNJPA_12685

44. acyl-[acyl-carrier-protein]:NAD+ oxidoreductase (rxn05994_c0), EC 1.3.1.9
   H+ + NADH + trans-2,3-Dehydroacyl-[acyl-carrier protein] => NAD + Acyl-[acyl-carrier protein]  (cytosol)
   Genes: BPNJPA_01120

45. Acyl-[acyl-carrier protein]:NADP+ oxidoreductase (A-specific) (rxn05995_c0), EC 1.3.1.10, 1.3.1.104, 1.3.1.39
   H+ + NADPH + trans-2,3-Dehydroacyl-[acyl-carrier protein] => NADP + Acyl-[acyl-carrier protein]  (cytosol)
   Genes: BPNJPA_01120

46. (3R)-3-Hydroxypalmitoyl-[acyl-carrier protein] hydro-lyase (rxn06698_c0), EC 4.2.1.59, 4.2.1.58, 4.2.1.60, 4.2.1.61
   R-3-hydroxypalmitoyl-acyl-carrierprotein- <=> H2O + 2-Hexadecenoyl-[acyl-carrier protein]  (cytosol)
   Genes: BPNJPA_01095

47. rxn07579 (rxn07579_c0), EC 1.3.1.9
   H+ + NADH + (2E)-Octadecenoyl-[acp] => NAD + Stearoyl-[acyl-carrier protein]  (cytosol)
   Genes: BPNJPA_01120

48. RXN-9548 (rxn34724_c0), EC 3.1.2.14
   H2O + Stearoyl-[acyl-carrier protein] => H+ + ACP + ocdca  (cytosol)

49. 3-oxoacyl-[acyl-carrier-protein] reductase (n-C12:1) (rxn07987_c0), EC 1.1.1.100
   H+ + NADPH + 3-oxo-cis-dodec-5-enoyl-[acyl-carrier protein] <=> NADP + (R)-3-hydroxy-cis-dodec-5-enoyl-[acyl-carrier protein]  (cytosol)
   Genes: BPNJPA_01110 or BPNJPA_12635

50. 3-hydroxyacyl-[acyl-carrier-protein] dehydratase (n-C12:1) (rxn07976_c0), EC 4.2.1.59, 4.2.1.58, 4.2.1.60, 4.2.1.61
   (R)-3-hydroxy-cis-dodec-5-enoyl-[acyl-carrier protein] => H2O + trans-3-cis-5-dodecenoyl-[acyl-carrier protein]  (cytosol)
   Genes: BPNJPA_01095

51. enoyl-[acyl-carrier-protein] reductase (NADH) (n-C12:1) (rxn08386_c0), EC 1.3.1.9
   H+ + NADH + trans-3-cis-5-dodecenoyl-[acyl-carrier protein] <=> NAD + cis-dodec-5-enoyl-[acyl-carrier protein]  (cytosol)
   Genes: BPNJPA_01120

52. 3-oxoacyl-[acyl-carrier-protein] reductase (n-C14:1) (rxn07989_c0), EC 1.1.1.100
   H+ + NADPH + 3-oxo-cis-myristol-7-eoyl-[acyl-carrier protein] <=> NADP + (R)-3-hydroxy-cis-myristol-7-eoyl-[acyl-carrier protein]  (cytosol)
   Genes: BPNJPA_01110 or BPNJPA_12635

53. 3-hydroxyacyl-[acyl-carrier-protein] dehydratase (n-C14:1) (rxn07977_c0), EC 4.2.1.59, 4.2.1.58, 4.2.1.60, 4.2.1.61
   (R)-3-hydroxy-cis-myristol-7-eoyl-[acyl-carrier protein] => H2O + trans-3-cis-7-myristoleoyl-[acyl-carrier protein]  (cytosol)
   Genes: BPNJPA_01095

54. enoyl-[acyl-carrier-protein] reductase (NADH) (n-C14:1) (rxn08390_c0), EC 1.3.1.9
   H+ + NADH + trans-3-cis-7-myristoleoyl-[acyl-carrier protein] <=> NAD + Tetradecenoyl-ACP  (cytosol)
   Genes: BPNJPA_01120

55. 3-oxoacyl-[acyl-carrier-protein] reductase (n-C16:1) (rxn07991_c0), EC 1.1.1.100
   H+ + NADPH + 3-oxo-cis-palm-9-eoyl-[acyl-carrier protein] <=> NADP + (R)-3-hydroxy-cis-palm-9-eoyl-[acyl-carrier protein]  (cytosol)
   Genes: BPNJPA_01110 or BPNJPA_12635

56. 3-hydroxyacyl-[acyl-carrier-protein] dehydratase (n-C16:1) (rxn07978_c0), EC 4.2.1.59, 4.2.1.58, 4.2.1.60, 4.2.1.61
   (R)-3-hydroxy-cis-palm-9-eoyl-[acyl-carrier protein] => H2O + trans-3-cis-9-palmitoleoyl-[acyl-carrier protein]  (cytosol)
   Genes: BPNJPA_01095

57. enoyl-[acyl-carrier-protein] reductase (NADH) (n-C16:1) (rxn08394_c0), EC 1.3.1.9
   H+ + NADH + trans-3-cis-9-palmitoleoyl-[acyl-carrier protein] <=> NAD + Hexadecenoyl-ACP  (cytosol)
   Genes: BPNJPA_01120

58. 3-oxoacyl-[acyl-carrier-protein] reductase (n-C18:0) (rxn07992_c0), EC 1.1.1.100
   H+ + NADPH + 3-Oxooctadecanoyl-[acyl-carrier protein] <=> NADP + R-3-Hydroxyoctadecanoyl-acyl-carrierprotein-  (cytosol)
   Genes: BPNJPA_01110 or BPNJPA_12635

59. 3-hydroxyacyl-[acyl-carrier-protein] dehydratase (n-C18:0) (rxn07979_c0), EC 4.2.1.59, 4.2.1.58, 4.2.1.60, 4.2.1.61
   R-3-Hydroxyoctadecanoyl-acyl-carrierprotein- => H2O + trans-octadec-2-enoyl-[acyl-carrier protein]  (cytosol)
   Genes: BPNJPA_01095

60. 3-oxoacyl-[acyl-carrier-protein] reductase (n-C18:1) (rxn07993_c0), EC 1.1.1.100
   H+ + NADPH + 3-oxo-cis-vacc-11-enoyl-[acyl-carrier protein] <=> NADP + (R)-3-hydroxy-cis-vacc-11-enoyl-[acyl-carrier protein]  (cytosol)
   Genes: BPNJPA_01110 or BPNJPA_12635

61. 3-hydroxyacyl-[acyl-carrier-protein] dehydratase (n-C18:1) (rxn07980_c0), EC 4.2.1.59, 4.2.1.58, 4.2.1.60, 4.2.1.61
   (R)-3-hydroxy-cis-vacc-11-enoyl-[acyl-carrier protein] => H2O + trans-3-cis-11-vacceoyl-[acyl-carrier protein]  (cytosol)
   Genes: BPNJPA_01095

62. enoyl-[acyl-carrier-protein] reductase (NADH) (n-C18:1) (rxn08398_c0), EC 1.3.1.9
   H+ + NADH + trans-3-cis-11-vacceoyl-[acyl-carrier protein] <=> NAD + Octadecenoyl-ACP  (cytosol)
   Genes: BPNJPA_01120

63. fatty-acyl-ACP hydrolase (rxn09456_c0), EC 3.1.2.14
   H2O + Octadecanoyl-ACP => H+ + ACP + ocdca  (cytosol)